One subsystem of Prokaryote_Universal (emmamglass/reconstructor), a genome-scale metabolic model of an organism or community that the file does not name: 3 reactions.
The model file names no subsystems; reactions are grouped by the subsystem or pathway that their identifiers have in BiGG, VMH, KEGG or MetaCyc, so a group may be only a fragment of its pathway.

- H+ + Phenylpropanoate + ETF-Oxidized <-> (E)-Cinnamate + ETF-Reduced in the cytosol. rxn40746_c (EC 1.3.8.M4), no gene assigned.
- Cinnamoyl-CoA + (2R)-2-hydroxy-3-phenylpropanoate <-> (E)-Cinnamate + (R)-Phenyllactyl-CoA in the cytosol. Cinnamoyl-Coa:Phenyllactate Coa-Transferase (EC 2.8.3.17), no gene assigned.
- (R)-Phenyllactyl-CoA <-> H2O + Cinnamoyl-CoA in the cytosol. rxn43002_c, no gene assigned.

Subsystem: L-phenylalanine degradation VI (Stickland reaction)